Pathway: Lipoic acid metabolism - Bradyrhizobium sp. C-145
KEGG pathway braz00785
Organism: Bradyrhizobium sp. C-145 (Prokaryotes > Bacteria > Alphaproteobacteria > Bradyrhizobium)
Genes are placed on KEGG's reference pathway by orthology. The organism may not use every step.
Class: Metabolism > Metabolism of cofactors and vitamins

## Pyruvate oxidation, pyruvate => acetyl-CoA (module M00307, complete in this genome)
1) Pyruvate + Thiamin diphosphate => 2-(alpha-Hydroxyethyl)thiamine diphosphate. Pyruvate + Thiamin diphosphate <=> 2-(alpha-Hydroxyethyl)thiamine diphosphate + CO2 (R00014, EC 1.2.4.1). Catalysed by pyruvate dehydrogenase E1 component subunit alpha: pdhA (LRP30_21505); pyruvate dehydrogenase E1 component subunit beta: LRP30_21500; pyruvate dehydrogenase E1 component: LRP30_11990, aceE (LRP30_15810).
2) 2-(alpha-Hydroxyethyl)thiamine diphosphate + Enzyme N6-(lipoyl)lysine <=> [Dihydrolipoyllysine-residue acetyltransferase] S-acetyldihydrolipoyllysine + Thiamin diphosphate (R03270, EC 1.2.4.1). Catalysed by pyruvate dehydrogenase E1 component subunit alpha: pdhA; pyruvate dehydrogenase E1 component subunit beta: LRP30_21500; pyruvate dehydrogenase E1 component: LRP30_11990, aceE.
3) [Dihydrolipoyllysine-residue acetyltransferase] S-acetyldihydrolipoyllysine => Acetyl-CoA + Enzyme N6-(dihydrolipoyl)lysine. Acetyl-CoA + Enzyme N6-(dihydrolipoyl)lysine <=> CoA + [Dihydrolipoyllysine-residue acetyltransferase] S-acetyldihydrolipoyllysine (R02569, EC 2.3.1.12). Catalysed by pyruvate dehydrogenase E2 component (dihydrolipoyllysine-residue acetyltransferase): LRP30_15815, LRP30_21485.
Alternative to steps 1-3: Pyruvate => Acetyl-CoA. Pyruvate + CoA + NAD+ <=> Acetyl-CoA + CO2 + NADH + H+ (R00209, EC 1.2.1.104). Catalysed by pyruvate dehydrogenase E1 component subunit alpha: pdhA; pyruvate dehydrogenase E1 component subunit beta: LRP30_21500; pyruvate dehydrogenase E1 component: LRP30_11990, aceE; dihydrolipoyl dehydrogenase: lpdA (LRP30_00950), lpdA (LRP30_15335), lpdA (LRP30_15820), lpdA (LRP30_21475); pyruvate dehydrogenase E2 component (dihydrolipoyllysine-residue acetyltransferase): LRP30_15815, LRP30_21485.
4) Enzyme N6-(dihydrolipoyl)lysine <=> Enzyme N6-(lipoyl)lysine. Enzyme N6-(dihydrolipoyl)lysine + NAD+ <=> Enzyme N6-(lipoyl)lysine + NADH + H+ (R07618, EC 1.8.1.4). Catalysed by dihydrolipoyl dehydrogenase: lpdA.

## Lipoic acid biosynthesis, plants and bacteria, octanoyl-ACP => dihydrolipoyl-E2/H (module M00881, complete in this genome)
1) Octanoyl-[acp] => [Lipoyl-carrier protein E2]-N6-octanoyl-L-lysine. Octanoyl-[acp] + Lipoyl-carrier protein E2 <=> [Lipoyl-carrier protein E2]-N6-octanoyl-L-lysine + Acyl-carrier protein (R12427, EC 2.3.1.181). Catalysed by lipoyl(octanoyl) transferase: lipB (LRP30_23735).
2) [Lipoyl-carrier protein E2]-N6-octanoyl-L-lysine => Enzyme N6-(dihydrolipoyl)lysine. [Lipoyl-carrier protein E2]-N6-octanoyl-L-lysine + [Fe-S] cluster scaffold protein carrying a [4Fe-4S]2+ cluster + 2 S-Adenosyl-L-methionine + 2 Reduced [2Fe-2S] ferredoxin + 8 H+ <=> Enzyme N6-(dihydrolipoyl)lysine + [Fe-S] cluster scaffold protein + 2 Hydrogen sulfide + 4 Fe2+ + 2 L-Methionine + 2 5'-Deoxyadenosine + 2 Oxidized [2Fe-2S] ferredoxin (R12423, EC 2.8.1.8). Catalysed by lipoyl synthase: lipA (LRP30_19955).
3) From the substrate of step 1: Octanoyl-[acp] => [Glycine cleavage system H]-N6-octanoyl-L-lysine. Octanoyl-[acp] + Glycine cleavage system H <=> [Glycine cleavage system H]-N6-octanoyl-L-lysine + Acyl-carrier protein (R12428, EC 2.3.1.181). Catalysed by lipoyl(octanoyl) transferase: lipB.
4) [Glycine cleavage system H]-N6-octanoyl-L-lysine => Dihydrolipoylprotein. [Glycine cleavage system H]-N6-octanoyl-L-lysine + [Fe-S] cluster scaffold protein carrying a [4Fe-4S]2+ cluster + 2 S-Adenosyl-L-methionine + 2 Reduced [2Fe-2S] ferredoxin + 8 H+ <=> Dihydrolipoylprotein + [Fe-S] cluster scaffold protein + 2 Hydrogen sulfide + 4 Fe2+ + 2 L-Methionine + 2 5'-Deoxyadenosine + 2 Oxidized [2Fe-2S] ferredoxin (R12424, EC 2.8.1.8). Catalysed by lipoyl synthase: lipA.

## Glycine cleavage system (module M00621, complete in this genome)
1) Glycine + Lipoylprotein <=> [Protein]-S8-aminomethyldihydrolipoyllysine + CO2 (R03425, EC 1.4.4.2). Catalysed by glycine cleavage system P protein (glycine dehydrogenase): gcvP (LRP30_26500).
2) [Protein]-S8-aminomethyldihydrolipoyllysine + Tetrahydrofolate <=> Dihydrolipoylprotein + 5,10-Methylenetetrahydrofolate + Ammonia (R04125, EC 2.1.2.10). Catalysed by glycine cleavage system T protein (aminomethyltransferase): gcvT (LRP30_26490).
3) Dihydrolipoylprotein <=> Lipoylprotein. Dihydrolipoylprotein + NAD+ <=> Lipoylprotein + NADH + H+ (R03815, EC 1.8.1.4). Catalysed by dihydrolipoyl dehydrogenase: lpdA.
4) From the substrate of step 2: Glycine + Tetrahydrofolate => Ammonia + 5,10-Methylenetetrahydrofolate. Glycine + Tetrahydrofolate + NAD+ <=> 5,10-Methylenetetrahydrofolate + Ammonia + CO2 + NADH + H+ (R01221, EC 1.4.1.27). Catalysed by glycine cleavage system P protein (glycine dehydrogenase): gcvP; dihydrolipoyl dehydrogenase: lpdA; glycine cleavage system T protein (aminomethyltransferase): gcvT; glycine cleavage system H protein: gcvH (LRP30_26495).

## Further reactions
Links Enzyme N6-(dihydrolipoyl)lysine + 2-Methylpropanoyl-CoA and [Dihydrolipoyllysine-residue (2-methylpropanoyl)transferase] S-(2-methylpropanoyl)dihydrolipoyllysine. 2-Methylpropanoyl-CoA + Enzyme N6-(dihydrolipoyl)lysine <=> CoA + [Dihydrolipoyllysine-residue (2-methylpropanoyl)transferase] S-(2-methylpropanoyl)dihydrolipoyllysine (R02662, EC 2.3.1.168). Catalysed by 2-oxoisovalerate dehydrogenase E2 component (dihydrolipoyl transacylase): LRP30_15340.
Links Enzyme N6-(dihydrolipoyl)lysine + (S)-2-Methylbutanoyl-CoA and [Dihydrolipoyllysine-residue (2-methylpropanoyl)transferase] S-(2-methylbutanoyl)dihydrolipoyllysine. (S)-2-Methylbutanoyl-CoA + Enzyme N6-(dihydrolipoyl)lysine <=> CoA + [Dihydrolipoyllysine-residue (2-methylpropanoyl)transferase] S-(2-methylbutanoyl)dihydrolipoyllysine (R03174, EC 2.3.1.168). Catalysed by 2-oxoisovalerate dehydrogenase E2 component (dihydrolipoyl transacylase): LRP30_15340.
Links Enzyme N6-(dihydrolipoyl)lysine + 3-Methylbutanoyl-CoA and [Dihydrolipoyllysine-residue (2-methylpropanoyl)transferase] S-(3-methylbutanoyl)dihydrolipoyllysine. 3-Methylbutanoyl-CoA + Enzyme N6-(dihydrolipoyl)lysine <=> CoA + [Dihydrolipoyllysine-residue (2-methylpropanoyl)transferase] S-(3-methylbutanoyl)dihydrolipoyllysine (R04097, EC 2.3.1.168). Catalysed by 2-oxoisovalerate dehydrogenase E2 component (dihydrolipoyl transacylase): LRP30_15340.
2-Oxoglutarate + Thiamin diphosphate => 3-Carboxy-1-hydroxypropyl-ThPP. 2-Oxoglutarate + Thiamin diphosphate <=> 3-Carboxy-1-hydroxypropyl-ThPP + CO2 (R00621, EC 1.2.4.2). Catalysed by 2-oxoglutarate dehydrogenase E1 component: LRP30_00935.
3-Carboxy-1-hydroxypropyl-ThPP + Enzyme N6-(lipoyl)lysine <=> [Dihydrolipoyllysine-residue succinyltransferase] S-succinyldihydrolipoyllysine + Thiamin diphosphate (R03316, EC 1.2.4.2). Catalysed by 2-oxoglutarate dehydrogenase E1 component: LRP30_00935.
Links Thiamin diphosphate + 3-Methyl-2-oxobutanoic acid and 2-Methyl-1-hydroxypropyl-ThPP. 3-Methyl-2-oxobutanoic acid + Thiamin diphosphate <=> 2-Methyl-1-hydroxypropyl-ThPP + CO2 (R07599, EC 1.2.4.4). Catalysed by 2-oxoisovalerate dehydrogenase E1 component subunit alpha: LRP30_15350; 2-oxoisovalerate dehydrogenase E1 component subunit beta: LRP30_15345; 2-oxoisovalerate dehydrogenase E1 component: LRP30_31770.
Links 2-Methyl-1-hydroxypropyl-ThPP + Enzyme N6-(lipoyl)lysine and Thiamin diphosphate + [Dihydrolipoyllysine-residue (2-methylpropanoyl)transferase] S-(2-methylpropanoyl)dihydrolipoyllysine. 2-Methyl-1-hydroxypropyl-ThPP + Enzyme N6-(lipoyl)lysine <=> [Dihydrolipoyllysine-residue (2-methylpropanoyl)transferase] S-(2-methylpropanoyl)dihydrolipoyllysine + Thiamin diphosphate (R07600, EC 1.2.4.4). Catalysed by 2-oxoisovalerate dehydrogenase E1 component subunit alpha: LRP30_15350; 2-oxoisovalerate dehydrogenase E1 component subunit beta: LRP30_15345; 2-oxoisovalerate dehydrogenase E1 component: LRP30_31770.
Links Thiamin diphosphate + 4-Methyl-2-oxopentanoate and 3-Methyl-1-hydroxybutyl-ThPP. 4-Methyl-2-oxopentanoate + Thiamin diphosphate <=> 3-Methyl-1-hydroxybutyl-ThPP + CO2 (R07601, EC 1.2.4.4). Catalysed by 2-oxoisovalerate dehydrogenase E1 component subunit alpha: LRP30_15350; 2-oxoisovalerate dehydrogenase E1 component subunit beta: LRP30_15345; 2-oxoisovalerate dehydrogenase E1 component: LRP30_31770.
Links 3-Methyl-1-hydroxybutyl-ThPP + Enzyme N6-(lipoyl)lysine and Thiamin diphosphate + [Dihydrolipoyllysine-residue (2-methylpropanoyl)transferase] S-(3-methylbutanoyl)dihydrolipoyllysine. 3-Methyl-1-hydroxybutyl-ThPP + Enzyme N6-(lipoyl)lysine <=> [Dihydrolipoyllysine-residue (2-methylpropanoyl)transferase] S-(3-methylbutanoyl)dihydrolipoyllysine + Thiamin diphosphate (R07602, EC 1.2.4.4). Catalysed by 2-oxoisovalerate dehydrogenase E1 component subunit alpha: LRP30_15350; 2-oxoisovalerate dehydrogenase E1 component subunit beta: LRP30_15345; 2-oxoisovalerate dehydrogenase E1 component: LRP30_31770.
Links Thiamin diphosphate + (S)-3-Methyl-2-oxopentanoic acid and 2-Methyl-1-hydroxybutyl-ThPP. (S)-3-Methyl-2-oxopentanoic acid + Thiamin diphosphate <=> 2-Methyl-1-hydroxybutyl-ThPP + CO2 (R07603, EC 1.2.4.4). Catalysed by 2-oxoisovalerate dehydrogenase E1 component subunit alpha: LRP30_15350; 2-oxoisovalerate dehydrogenase E1 component subunit beta: LRP30_15345; 2-oxoisovalerate dehydrogenase E1 component: LRP30_31770.
Links 2-Methyl-1-hydroxybutyl-ThPP + Enzyme N6-(lipoyl)lysine and Thiamin diphosphate + [Dihydrolipoyllysine-residue (2-methylpropanoyl)transferase] S-(2-methylbutanoyl)dihydrolipoyllysine. 2-Methyl-1-hydroxybutyl-ThPP + Enzyme N6-(lipoyl)lysine <=> [Dihydrolipoyllysine-residue (2-methylpropanoyl)transferase] S-(2-methylbutanoyl)dihydrolipoyllysine + Thiamin diphosphate (R07604, EC 1.2.4.4). Catalysed by 2-oxoisovalerate dehydrogenase E1 component subunit alpha: LRP30_15350; 2-oxoisovalerate dehydrogenase E1 component subunit beta: LRP30_15345; 2-oxoisovalerate dehydrogenase E1 component: LRP30_31770.
[Dihydrolipoyllysine-residue succinyltransferase] S-glutaryldihydrolipoyllysine => Enzyme N6-(dihydrolipoyl)lysine + Glutaryl-CoA. Glutaryl-CoA + Enzyme N6-(dihydrolipoyl)lysine <=> CoA + [Dihydrolipoyllysine-residue succinyltransferase] S-glutaryldihydrolipoyllysine (R02571, EC 2.3.1.61). Catalysed by 2-oxoglutarate dehydrogenase E2 component (dihydrolipoamide succinyltransferase): odhB (LRP30_00940).
[Dihydrolipoyllysine-residue succinyltransferase] S-succinyldihydrolipoyllysine => Succinyl-CoA + Enzyme N6-(dihydrolipoyl)lysine. Succinyl-CoA + Enzyme N6-(dihydrolipoyl)lysine <=> CoA + [Dihydrolipoyllysine-residue succinyltransferase] S-succinyldihydrolipoyllysine (R02570, EC 2.3.1.61). Catalysed by 2-oxoglutarate dehydrogenase E2 component (dihydrolipoamide succinyltransferase): odhB.

## Modules complete in this genome
Glycine cleavage system (M00621)
Pyruvate oxidation, pyruvate => acetyl-CoA (M00307)
Lipoic acid biosynthesis, plants and bacteria, octanoyl-ACP => dihydrolipoyl-E2/H (M00881)
